Klebsiella_SEED_model (itsamit/GCM): genome-scale metabolic model of an organism or community that the file does not name
File ksp_P2.xml in the GitHub repository itsamit/GCM.

The model has 1757 reactions, 1824 metabolites and 997 genes. Metabolites by compartment: cytosol_0 1547, extracellular_0 277.
The model file names no subsystems; reactions are grouped by the subsystem or pathway that their identifiers have in BiGG, VMH, KEGG or MetaCyc, so a group may be only a fragment of its pathway.

Subsystems (reactions, genes):
- Reactions with no subsystem: 473, 292
- Transport: 154, 205
- Exchange and demand reactions: 142, 0
- Purine metabolism: 67, 49
- Pyrimidine metabolism: 52, 37
- Arginine and proline metabolism: 30, 34
- Porphyrin and chlorophyll metabolism: 28, 20
- Glycine, serine and threonine metabolism: 28, 43
- Glycolysis / Gluconeogenesis: 25, 48
- Fatty acid biosynthesis: 22, 8
- Amino sugar and nucleotide sugar metabolism: 20, 24
- Phenylalanine, tyrosine and tryptophan biosynthesis: 20, 24
- Cysteine and methionine metabolism: 19, 25
- Alanine, aspartate and glutamate metabolism: 19, 25
- Fatty acid elongation: 18, 6
- Lipopolysaccharide biosynthesis: 18, 12
- Phenylalanine metabolism: 17, 19
- Galactose metabolism: 17, 16
- Pentose and glucuronate interconversions: 16, 25
- Nicotinate and nicotinamide metabolism: 16, 18
- Tyrosine metabolism: 16, 17
- Ubiquinone and other terpenoid-quinone biosynthesis: 16, 21
- Pentose phosphate pathway: 16, 21
- Folate biosynthesis: 15, 13
- Pyruvate metabolism: 14, 22
- Pantothenate and CoA biosynthesis: 14, 10
- Terpenoid backbone biosynthesis: 14, 11
- Histidine metabolism: 13, 11
- Fructose and mannose metabolism: 12, 13
- Starch and sucrose metabolism: 12, 21
- Vitamin B6 metabolism: 12, 12
- Glyoxylate and dicarboxylate metabolism: 12, 22
- Citrate cycle (TCA cycle): 11, 15
- Lysine degradation: 10, 9
- Propanoate metabolism: 10, 13
- Glycerophospholipid metabolism: 10, 10
- Biosynthesis of unsaturated fatty acids: 10, 1
- One carbon pool by folate: 10, 7
- Glutathione metabolism: 9, 17
- Riboflavin metabolism: 9, 7
- Inositol phosphate metabolism: 9, 6
- Tryptophan metabolism: 8, 6
- Thiamine metabolism: 8, 9
- Valine, leucine and isoleucine biosynthesis: 8, 6
- Lysine biosynthesis: 8, 5
- Valine, leucine and isoleucine degradation: 8, 7
- Benzoate degradation: 8, 11
- Peptidoglycan biosynthesis: 7, 5
- Flavonoid biosynthesis: 7, 3
- beta-Alanine metabolism: 7, 10
- Ascorbate and aldarate metabolism: 7, 6
- Streptomycin biosynthesis: 7, 5
- Naphthalene degradation: 7, 7
- Sphingolipid metabolism: 6, 10
- Primary bile acid biosynthesis: 6, 6
- Aminobenzoate degradation: 6, 5
- Anthocyanin biosynthesis: 6, 1
- Retinol metabolism: 6, 7
- Methane metabolism: 5, 10
- Glycerolipid metabolism: 5, 10
- Taurine and hypotaurine metabolism: 5, 5
- Fatty Acid Degradation: 5, 11
- Geraniol degradation: 5, 5
- Limonene and pinene degradation: 4, 4
- Phenylpropanoid biosynthesis: 4, 1
- Nitrogen metabolism: 4, 4
- Carbon fixation in photosynthetic organisms: 4, 9
- D-Glutamine and D-glutamate metabolism: 4, 3
- Polycyclic aromatic hydrocarbon degradation: 4, 4
- Chlorocyclohexane and chlorobenzene degradation: 3, 1
- alpha-Linolenic acid metabolism: 3, 2
- Steroid biosynthesis: 3, 2
- Cyanoamino acid metabolism: 3, 5
- Xylene degradation: 3, 2
- Isoquinoline alkaloid biosynthesis: 3, 1
- Ether lipid metabolism: 3, 2
- Sulfur metabolism: 3, 4
- superpathway of chorismate metabolism: 3, 3
- Chloroalkane and chloroalkene degradation: 3, 7
- Drug metabolism - cytochrome P450: 3, 5
- Biotin metabolism: 3, 4
- Biosynthesis of siderophore group nonribosomal peptides: 2, 3
- glycerol-3-phosphate to cytochrome bo oxidase electron transfer: 2, 3
- Fluorobenzoate degradation: 2, 1
- Carbon fixation pathways in prokaryotes: 2, 8
- catechol degradation to beta-ketoadipate: 2, 2
- Arachidonic acid metabolism: 2, 2
- D-Arginine and D-ornithine metabolism: 2, 2
- Butanoate metabolism: 2, 2
- Lipid A-core biosynthesis (E. coli K-12): 2, 1
- sophoraflavanone G biosynthesis: 2, 2
- Selenocompound metabolism: 2, 3
- adenosylcobalamin biosynthesis II (aerobic): 2, 1
- D-Alanine metabolism: 2, 3
- Toluene degradation: 2, 3
- aerobic respiration I (cytochrome c): 2, 8
- Carotenoid biosynthesis: 2, 4
- Glycosphingolipid biosynthesis - ganglio series: 2, 4
- Zeatin biosynthesis: 2, 1
- long-chain fatty acid activation: 2, 1
- Drug metabolism - other enzymes: 2, 2
- S-adenosyl-L-methionine cycle I: 1, 1
- superpathway of purines degradation in plants: 1, 1
- homospermidine biosynthesis: 1, 1
- superpathway of (Kdo)2-lipid A biosynthesis: 1, 1
- Ethylbenzene degradation: 1, 1
- (aminomethyl)phosphonate degradation: 1, 2
- kievitone detoxification: 1, 1
- Tropane, piperidine and pyridine alkaloid biosynthesis: 1, 1
- Phosphonate and phosphinate metabolism: 1, 1
- anaerobic aromatic compound degradation (Thauera aromatica): 1, 1
- 2-deoxy-D-glucose 6-phosphate degradation: 1, 2
- spermine and spermidine degradation I: 1, 1
- pyruvate fermentation to opines: 1, 1
- 2-O-alpha-mannosyl-D-glycerate degradation: 1, 1
- fructan biosynthesis: 1, 1
- glycerol degradation I: 1, 1
- citrate lyase activation: 1, 1
- superpathway of phospholipid biosynthesis I (bacteria): 1, 1
- Clavulanic acid biosynthesis: 1, 1
- Lipoic acid metabolism: 1, 1
- Indole alkaloid biosynthesis: 1, 1
- L-idonate degradation: 1, 1
- DDT degradation: 1, 1
- superoxide radicals degradation: 1, 2
- TCA cycle VII (acetate-producers): 1, 2
- glucose and glucose-1-phosphate degradation: 1, 1
- Flavone and flavonol biosynthesis: 1, 2
- rubber biosynthesis: 1, 1
- glycerol degradation V: 1, 3
- formaldehyde oxidation II (glutathione-dependent): 1, 1
- heterolactic fermentation: 1, 1
- superpathway of phospholipid biosynthesis II (plants): 1, 1
- ATP biosynthesis: 1, 6
- Dioxin degradation: 1, 1
- Caprolactam degradation: 1, 1
- superpathway of methylglyoxal degradation: 1, 2
- L-methionine degradation II: 1, 2
- lactose degradation II: 1, 3
- ophiobolin F biosynthesis: 1, 1
- Metabolism of xenobiotics by cytochrome P450: 1, 5
- L-methionine salvage from L-homocysteine: 1, 1
- vicianin bioactivation: 1, 3
- L-lysine biosynthesis V: 1, 2
- Sesquiterpenoid and triterpenoid biosynthesis: 1, 1
- cinnamate esters biosynthesis: 1, 1
- Atrazine degradation: 1, 1
- superpathway of cytosolic glycolysis (plants), pyruvate dehydrogenase and TCA cycle: 1, 3
- Styrene degradation: 1, 1
- Novobiocin biosynthesis: 1, 1
- sedoheptulose bisphosphate bypass: 1, 1
- pyruvate fermentation to ethanol II: 1, 1
- C5-Branched dibasic acid metabolism: 1, 1
- L-cysteine degradation III: 1, 2
- pentose phosphate pathway (oxidative branch) I: 1, 1
- Monoterpenoid biosynthesis: 1, 1
- 2'-deoxymugineic acid phytosiderophore biosynthesis: 1, 1
- L-leucine degradation I: 1, 0

Biomass reaction GramNegativeBiomass auto biomass: 0.352233 L-Valine + 0.200831 L-Aspartate + 0.00309647 2-Demethylmenaquinone + 0.010648 Diisoheptadecanoylphosphatidylglycerol + 0.010648 Anteisoheptadecanoylcardiolipin (B. + 0.00309647 Fe2+ + 0.00309647 Putrescine + 0.0841036 CTP + 0.0160207 dGTP + 0.120677 L-Tyrosine + 0.00309647 Mn2+ + DNA + 0.010648 Stearoylcardiolipin (B. + 0.00309647 Spermidine + 0.0250106 Bactoprenyl + 0.00309647 Zn2+ + 0.010648 Isoheptadecanoylcardiolipin (B. + 0.00309647 Mg + 0.00309647 NAD + 0.00309647 Riboflavin + 0.427934 L-Alanine + 40.1102 ATP + 0.010648 Phosphatidylglycerol + 0.0472019 L-Tryptophan + 0.219088 L-Glutamate + 0.00309647 Cl- + 0.00309647 Ubiquinone-8 + 0.0160207 TTP + 0.50987 Glycine + 0.010648 Dianteisoheptadecanoylphosphatidylethanolamine + 0.00309647 fe3 + 0.241799 L-Isoleucine + 0.154519 L-Phenylalanine + 0.285438 L-Lysine + 0.0250106 Peptidoglycan polymer (n subunits) + 0.246697 L-Arginine + 0.184355 L-Proline + 0.127801 L-Methionine + 0.00309647 10-Formyltetrahydrofolate + 0.00309647 K+ + 0.200831 L-Asparagine + 0.00309647 CoA + 0.00309647 Co2+ + 0.00309647 Pyridoxal + 0.00309647 Siroheme + 0.0792636 L-Histidine + 0.00309647 Tetrahydrofolate + 0.00309647 FAD + 0.010648 Dianteisoheptadecanoylphosphatidylglycerol + RNA + 0.0908319 UTP + 0.00309647 5-Methyltetrahydrofolate + 0.00309647 TPP + 0.0761465 L-Cysteine + 0.375389 L-Leucine + 0.00309647 S-Adenosyl-L-methionine + 0.211073 L-Threonine + 0.00309647 NADP + 0.00309647 ACP + 0.0250106 core oligosaccharide lipid A + 0.00309647 Sulfate + Protein + 0.0160207 dATP + 0.00309647 GSH + 0.00309647 Heme + 0.00309647 Menaquinone + 0.00309647 Ca2+ + 0.135407 GTP + 0.179456 L-Serine + 0.010648 Diisoheptadecanoylphosphatidylethanolamine + 0.010648 phosphatidylethanolamine + 0.0160207 dCTP + 0.219088 L-Glutamine + 35.5403 H2O + 0.00309647 Calomide + 0.00309647 Cu2+ => 0.00309647 Dimethylbenzimidazole + Biomass + 0.0250106 Peptidoglycan polymer (n-1 subunits) + 0.00309647 Cobinamide + 39.9969 Phosphate + 0.484601 PPi + 0.00309647 apo-ACP + 40 ADP + 40 H+